One subsystem of bin_084 (David-Lee86/min-com-choc), a genome-scale metabolic model of an organism or community that the file does not name: 4 reactions and 3 genes.

- S-adenosyl-L-methionine + H+ → CO2 + S-adenosyl 3-(methylsulfanyl)propylamine in the cytosol. S-Adenosyl-L-methionine carboxy-lyase, encoded by bin_084_contig2_383898_384701_-.
- agmatine + S-adenosyl 3-(methylsulfanyl)propylamine → N1-(3-aminopropyl)agmatine + S-methyl-5'-thioadenosine + H+ in the cytosol. cadaverine aminopropyltransferase, encoded by bin_084_contig2_384734_385672_-.
- N1-(3-aminopropyl)agmatine + H2O → spermidine + urea in the cytosol. N1-aminopropylagmatine amidinohydrolase, no gene assigned.
- L-arginine + H+ → agmatine + CO2 in the cytosol. L-Arginine carboxy-lyase, encoded by bin_084_contig1_1020074_1022050_-.

Genes: bin_084_contig2_384734_385672_-, bin_084_contig2_383898_384701_-, bin_084_contig1_1020074_1022050_-

Subsystem: spermidine biosynthesis III